AGORA2 Aeromonas veronii AMC34: Unassigned
Organism: Aeromonas veronii AMC34
5 reactions and 9 genes.

- ATP + proton + Propionate -> Propinol adenylate + Diphosphate in the cytosol. Propanoate:CoA ligase (AMP-forming) irreversible, encoded by HMPREF1168_RS08305 or WP_005343484.1.
- Propinol adenylate + Coenzyme A <-> AMP + proton + Propanoyl-CoA in the cytosol. Propinol Adenylate:Coa Ligase (AMP-Forming) Ec:6.2.1.17 Ec:6.2.1.1, encoded by HMPREF1168_RS08305 or WP_005343484.1.
- ATP + D-glycerate -> 3-Phospho-D-glycerate + ADP + proton in the cytosol. ATP:(R)-Glycerate 3-Phosphotransferase Ec:2.7.1.31, encoded by (HMPREF1168_RS01490 or WP_005341437.1) or (HMPREF1168_RS15500 or WP_005346125.1 or HMPREF1168_RS19430 or WP_005347858.1).
- Isocitrate + Nicotinamide adenine dinucleotide phosphate <-> oxalatosuccinate(3-) + proton + Nicotinamide adenine dinucleotide phosphate - reduced in the cytosol. Isocitrate:NADP+ Oxidoreductase (Decarboxylating) Ec:1.1.1.42, encoded by HMPREF1168_RS17785.
- oxalatosuccinate(3-) + proton -> 2-Oxoglutarate + Carbon dioxide in the cytosol. Oxalosuccinate:NADP+ Oxidoreductase (Decarboxylating) Ec:1.1.1.42, encoded by HMPREF1168_RS17785.